Arginine and Proline Metabolism in an organism or community that the file does not name
Subsystem of target_model_Cluster03_t1pks (kaist-sbml/gem), a genome-scale metabolic model of an organism or community that the file does not name. It holds 35 reactions and 68 genes.

- Nicotinamide adenine dinucleotide + H2O + L-4-Hydroxyglutamate semialdehyde -> 2 H+ + L-erythro-4-Hydroxyglutamate + Nicotinamide adenine dinucleotide - reduced in the cytoplasm. L-4-hydroxyglutamate semialdehyde dehydrogenase (EC 1.2.1, 1.2.1.88), encoded by SAP1_RS33980 or SAP1_RS14230.
- 2-Oxoglutarate + L-erythro-4-Hydroxyglutamate -> 4-Hydroxy-2-oxoglutarate + L-Glutamate in the cytoplasm. L-erythro-4-Hydroxyglutamate:2-oxoglutarate aminotransferase (EC 2.6.1.23), encoded by SAP1_RS17065 or SAP1_RS23410 or SAP1_RS25410 or SAP1_RS10605.
- 4-Hydroxy-2-oxoglutarate <-> Glyoxylate + Pyruvate in the cytoplasm. 2-dehydro-3-deoxy-phosphogluconate aldolase (EC 4.1.3.16, 4.1.3.42), encoded by SCO0852 or SAP1_RS30375 or SCO3495.
- L-Glutamate + Acetyl-CoA -> N-Acetyl-L-glutamate + H+ + Coenzyme A in the cytoplasm. N-acetylglutamate synthase (EC 2.3.1.1), encoded by SAP1_RS34830.
- ATP + N-Acetyl-L-glutamate -> N-Acetyl-L-glutamyl 5-phosphate + ADP in the cytoplasm. acetylglutamate kinase (EC 2.7.2.8), encoded by SAP1_RS34835.
- Phosphate + Nicotinamide adenine dinucleotide phosphate + N-Acetyl-L-glutamate 5-semialdehyde <-> N-Acetyl-L-glutamyl 5-phosphate + H+ + Nicotinamide adenine dinucleotide phosphate - reduced in the cytoplasm. N-acetyl-g-glutamyl-phosphate reductase (EC 1.2.1.38), encoded by SAP1_RS34825.
- L-Glutamate + N2-Acetyl-L-ornithine <-> N-Acetyl-L-glutamate + Ornithine in the cytoplasm. ornithine transacetylase (EC 2.3.1.35), encoded by SAP1_RS34830.
- Carbamoyl phosphate + Ornithine -> H+ + L-Citrulline + Phosphate in the cytoplasm. ornithine carbamoyltransferase (irreversible), encoded by SAP1_RS12165.
- L-Citrulline + L-Aspartate + ATP -> N(omega)-(L-Arginino)succinate + Diphosphate + AMP + H+ in the cytoplasm. argininosuccinate synthase (EC 6.3.4.5), encoded by SAP1_RS34900 or SAP1_RS04485.
- N(omega)-(L-Arginino)succinate <-> Fumarate + L-Arginine in the cytoplasm. argininosuccinate lyase (EC 4.3.2.1), encoded by SAP1_RS34905.
- L-Arginine + H2O -> L-Citrulline + Ammonium in the cytoplasm. Arginine Deiminase, encoded by SAP1_RS12170.
- Ornithine + H+ -> Putrescine + CO2 in the cytoplasm. Ornithine Decarboxylase (EC 4.1.1.17), encoded by SCO6035.
- Putrescine + 2-Oxoglutarate -> L-Glutamate + 4-Aminobutanal in the cytoplasm. Putrescine Transaminase (EC 2.6.1.29, 2.6.1.82), encoded by SAP1_RS23595 or SAP1_RS11990 or SAP1_RS10325 or SAP1_RS36625 or SAP1_RS17755 or SAP1_RS13505 or SAP1_RS34840 or SAP1_RS08745 or SAP1_RS32985 or SAP1_RS13645 or SAP1_RS36875.
- 4-Aminobutanal + H2O + Nicotinamide adenine dinucleotide -> 4-Aminobutanoate + 2 H+ + Nicotinamide adenine dinucleotide - reduced in the cytoplasm. Aminobutyraldehyde dehydrogenase (EC 1.2.1.-, 1.2.1.19, 1.2.1.3), encoded by SAP1_RS17825 or SAP1_RS33980 or SAP1_RS06455 or SAP1_RS13545 or SAP1_RS13635 or SAP1_RS27635 or SAP1_RS35785 or SAP1_RS30250 or SAP1_RS04430 or SAP1_RS24095 or SAP1_RS17380 or SAP1_RS08625 or SAP1_RS19705 or SAP1_RS36740 or SAP1_RS13490 or SAP1_RS34645 or SAP1_RS36865 or SAP1_RS25945 or SAP1_RS36965.
- 4-Aminobutanoate + 2-Oxoglutarate -> Succinic semialdehyde + L-Glutamate in the cytoplasm. 4-aminobutyrate transaminase (EC 2.6.1.19), encoded by SAP1_RS23595 or SAP1_RS11990 or SAP1_RS10325 or SAP1_RS36625 or SAP1_RS17755 or SAP1_RS13505 or SAP1_RS12905 or SAP1_RS34840 or SAP1_RS08745 or SAP1_RS13645 or SAP1_RS36875.
- 2-Oxoglutarate + N2-Acetyl-L-ornithine <-> N-Acetyl-L-glutamate 5-semialdehyde + L-Glutamate in the cytoplasm. acetylornithine transaminase (EC 2.6.1.11), encoded by SAP1_RS11990 or SAP1_RS10325 or SAP1_RS36625 or SAP1_RS17755 or SAP1_RS13505 or SAP1_RS12905 or SAP1_RS34840 or SAP1_RS08745 or SAP1_RS32985 or SAP1_RS13645 or SAP1_RS36875.
- ATP + L-Glutamate -> ADP + L-Glutamate 5-phosphate in the cytoplasm. glutamate 5-kinase (EC 2.7.2.11), encoded by SAP1_RS28305.
- H+ + Nicotinamide adenine dinucleotide phosphate - reduced + L-Glutamate 5-phosphate -> Phosphate + L-Glutamate 5-semialdehyde + Nicotinamide adenine dinucleotide phosphate in the cytoplasm. glutamate-5-semialdehyde dehydrogenase (EC 1.2.1.41), encoded by SAP1_RS28315.
- L-Glutamate 5-semialdehyde -> H+ + 1-Pyrroline-5-carboxylate + H2O in the cytoplasm. L-glutamate 5-semialdehyde dehydratase (spontaneous), spontaneous (no gene).
- 1-Pyrroline-5-carboxylate + 2 H2O + Nicotinamide adenine dinucleotide -> H+ + L-Glutamate + Nicotinamide adenine dinucleotide - reduced in the cytoplasm. 1-pyrroline-5-carboxylate dehydrogenase (EC 1.2.1.88, 1.5.1.12), encoded by SAP1_RS33980 or SAP1_RS14230.
- 1-Pyrroline-5-carboxylate + Nicotinamide adenine dinucleotide phosphate - reduced + 2 H+ -> Nicotinamide adenine dinucleotide phosphate + L-Proline in the cytoplasm. pyrroline-5-carboxylate reductase (EC 1.5.1.2), encoded by SAP1_RS24465.
- L-Glutamate 5-semialdehyde + H2O + Nicotinamide adenine dinucleotide -> 2 H+ + L-Glutamate + Nicotinamide adenine dinucleotide - reduced in the cytoplasm. L-Glutamate 5-semialdehyde:NAD+ oxidoreductase (EC 1.2.1.88, 1.5.1.12), encoded by SAP1_RS33980 or SAP1_RS14230.
- Succinic semialdehyde + H2O + Nicotinamide adenine dinucleotide phosphate -> 2 H+ + Succinate + Nicotinamide adenine dinucleotide phosphate - reduced in the cytoplasm. succinate-semialdehyde dehydrogenase (NADP) (EC 1.2.1.16, 1.2.1.79), encoded by SAP1_RS17825 or SAP1_RS33980 or SAP1_RS06455 or SAP1_RS13545 or SAP1_RS13635 or SAP1_RS27635 or SAP1_RS35785 or SAP1_RS30250 or SAP1_RS04430 or SAP1_RS24095 or SAP1_RS17380 or SAP1_RS08625 or SAP1_RS19705 or SAP1_RS36740 or SAP1_RS13490 or SAP1_RS34645 or SAP1_RS36865 or SAP1_RS25945 or SAP1_RS36965 or SAP1_RS17825 or SAP1_RS33980 or SAP1_RS06455 or SAP1_RS13545 or SAP1_RS13635 or SAP1_RS27635 or SAP1_RS35785 or SAP1_RS30250 or SAP1_RS04430 or SAP1_RS24095 or SAP1_RS17380 or SAP1_RS08625 or SAP1_RS19705 or SAP1_RS36740 or SAP1_RS13490 or SAP1_RS34645 or SAP1_RS36865 or SAP1_RS25945 or SAP1_RS36965.
- 2-Oxoglutarate + Ornithine -> L-Glutamate 5-semialdehyde + L-Glutamate in the cytoplasm. ornithine transaminase (EC 2.6.1.13), encoded by SAP1_RS23595 or SAP1_RS11990 or SAP1_RS10325 or SAP1_RS36625 or SAP1_RS17755 or SAP1_RS13505 or SAP1_RS12905 or SAP1_RS34840 or SAP1_RS08745 or SAP1_RS32985 or SAP1_RS13645 or SAP1_RS36875.
- H+ + S-Adenosyl-L-methionine -> S-Adenosylmethioninamine + CO2 in the cytoplasm. adenosylmethionine decarboxylase (EC 4.1.1.50), no gene assigned.
- 1,5-Diaminopentane + S-Adenosylmethioninamine -> 5-Methylthioadenosine + H+ + N-3-aminopropyl-1,5-diaminopentane in the cytoplasm. aminopropylcadaverine synthase (EC 2.5.1, 2.5.1.16), encoded by SAP1_RS23425.
- H2O + 5-Methylthioadenosine -> Adenine + 5-Methylthio-D-ribose in the cytoplasm. methylthioadenosine nucleosidase (EC 3.2.2.16, 3.2.2.9), encoded by SCO5431.
- H2O + Agmatine -> N-Carbamoylputrescine + Ammonium in the cytoplasm. agmatine deiminase, encoded by SAP1_RS14190.
- H2O + 2 H+ + N-Carbamoylputrescine -> Ammonium + Putrescine + CO2 in the cytoplasm. N-carbamoylputrescine amidase, encoded by SAP1_RS10330 or SAP1_RS10315.
- H2O + Agmatine -> Urea + Putrescine in the cytoplasm. agmatinase (EC 3.5.3.11), encoded by SAP1_RS27340.
- H2O + Urea + 2 H+ -> CO2 + 2 Ammonium in the cytoplasm. urease (EC 3.5.1.5), encoded by (SAP1_RS36595 and SAP1_RS14195 and SAP1_RS36590 and SAP1_RS36585) or (SAP1_RS14200 and SAP1_RS36595 and SAP1_RS14195).
- H2O + L-Prolinylglycine -> L-Proline + Glycine in the cytoplasm. aminopeptidase (pro-gly), encoded by SAP1_RS27910 or SAP1_RS19560 or SAP1_RS32060 or SAP1_RS27990 or SAP1_RS27910 or SAP1_RS19560 or SAP1_RS32060 or SAP1_RS27990.
- 2 ATP + H2O + L-Glutamine + Bicarbonate -> Phosphate + 2 H+ + L-Glutamate + Carbamoyl phosphate + 2 ADP in the cytoplasm. carbamoyl-phosphate synthase (glutamine-hydrolysing) (EC 6.3.5.5), encoded by SAP1_RS35390 and SAP1_RS35385.
- 2 H+ + Nicotinamide adenine dinucleotide phosphate - reduced + L-1-Pyrroline-3-hydroxy-5-carboxylate -> Nicotinamide adenine dinucleotide phosphate + trans-4-Hydroxy-L-proline in the cytoplasm. L-hydroxyproline reductase (NADP) (EC 1.5.1.12, 1.5.1.2), encoded by SAP1_RS24465.
- L-1-Pyrroline-3-hydroxy-5-carboxylate + 2 H2O + Nicotinamide adenine dinucleotide -> H+ + L-erythro-4-Hydroxyglutamate + Nicotinamide adenine dinucleotide - reduced in the cytoplasm. L-1-pyrroline-3-hydroxy-5-carboxylate dehydrogenase (EC 1.2.1.88, 1.5.1, 1.5.1.12), encoded by SAP1_RS33980 or SAP1_RS14230.

Genes: SAP1_RS33980, SAP1_RS14230, SAP1_RS23595, SAP1_RS11990, SAP1_RS10325, SAP1_RS36625, SAP1_RS17755, SAP1_RS13505, SAP1_RS12905, SAP1_RS34840, SAP1_RS08745, SAP1_RS13645, SAP1_RS36875, SAP1_RS17825, SAP1_RS06455, SAP1_RS13545, SAP1_RS13635, SAP1_RS27635, SAP1_RS35785, SAP1_RS30250, SAP1_RS04430, SAP1_RS24095, SAP1_RS17380, SAP1_RS08625, SAP1_RS19705, SAP1_RS36740, SAP1_RS13490, SAP1_RS34645, SAP1_RS36865, SAP1_RS25945, SAP1_RS36965, SAP1_RS34835, SAP1_RS34830, SAP1_RS32985, SAP1_RS14190, SAP1_RS27340, SAP1_RS34825, SAP1_RS27910, SAP1_RS19560, SAP1_RS32060, SAP1_RS27990, SAP1_RS23425, SAP1_RS12170, SAP1_RS34905, SAP1_RS34900, SAP1_RS04485, SAP1_RS35390, SAP1_RS35385, SAP1_RS10330, SAP1_RS10315, SCO0852, SAP1_RS30375, SCO3495, SAP1_RS17065, SAP1_RS23410, SAP1_RS25410, SAP1_RS10605, SAP1_RS28315, SAP1_RS28305, SAP1_RS24465, SCO5431, SAP1_RS12165, SCO6035, SAP1_RS36595, SAP1_RS14195, SAP1_RS36590, SAP1_RS36585, SAP1_RS14200